Path2Models BMID000000141538: D-Glutamine and D-glutamate metabolism
Organism: Marinobacter aquaeolei (strain ATCC 700491 / DSM 11845 / VT8)
6 reactions and 22 genes.
The model assigns no subsystems; reactions are grouped by the KEGG pathway of their KEGG reaction, so a group may be only a fragment of its pathway. Arrows are two-way because the pipeline did not curate directions.

1. UDP-N-acetylmuramoyl-L-alanine:D-glutamate ligase(ADP-forming), EC 6.3.2.9
   H(+) + ADP + phosphate + UDP-N-acetylmuramoyl-L-alanyl-D-glutamate(4-) ⇌ UDP-N-acetylmuramoyl-L-alaninate(3-) + ATP + D-glutamate  (intracellular)
   Genes: Maqu_2454 or MetaCyc_GHYZ_2505_MONOMER
   KEGG R02783

2. glutamate racemase, EC 5.1.1.3
   L-glutamate ⇌ D-glutamate  (intracellular)
   Genes: Maqu_2226 or MetaCyc_GHYZ_2274_MONOMER
   KEGG R00260

3. UDP-N-acetylmuramate:L-alanine ligase (ADP-forming), EC 6.3.2.8
   H(+) + UDP-N-acetylmuramoyl-L-alaninate(3-) + ADP + phosphate ⇌ ATP + L-alanine zwitterion + UDP-N-acetyl-alpha-D-muramate  (intracellular)
   Genes: Maqu_2451 or MetaCyc_GHYZ_2502_MONOMER
   KEGG R03193

4. L-Glutamine amidohydrolase, EC 1.4.1.13, 1.4.7.1, 3.5.1.2, 3.5.1.38, 4.3.3.6, 6.3.5.4, 6.3.5.5
   H2O + L-glutamine zwitterion ⇌ NH4(+) + L-glutamate  (intracellular)
   Genes: Maqu_0769 or MetaCyc_GHYZ_1669_MONOMER or MetaCyc_GHYZ_2092_MONOMER or MetaCyc_GHYZ_2173_MONOMER or MetaCyc_GHYZ_2654_MONOMER or MetaCyc_GHYZ_2866_MONOMER or MetaCyc_GHYZ_848_MONOMER or MetaCyc_GHYZ_849_MONOMER
   KEGG R00256

5. L-glutamate:NAD+ oxidoreductase (deaminating), EC 1.4.1.2, 1.4.1.3, 1.4.1.4
   H2O + NAD(+) + L-glutamate ⇌ H(+) + NADH(2-) + NH4(+) + 2-oxoglutarate  (intracellular)
   Genes: Maqu_1944 or Maqu_0302 or Maqu_0834 or Maqu_0835 or Maqu_1032 or Maqu_3500 or MetaCyc_GHYZ_1986_MONOMER
   KEGG R00243

6. L-Glutamate:NADP+ oxidoreductase (deaminating), EC 1.4.1.13, 1.4.1.2, 1.4.1.3, 1.4.1.4
   H2O + NADP(+) + L-glutamate ⇌ H(+) + NH4(+) + 2-oxoglutarate + NADPH  (intracellular)
   Genes: Maqu_0302 or Maqu_0834 or Maqu_0835 or Maqu_1032 or Maqu_1944 or Maqu_3500 or MetaCyc_GHYZ_304_MONOMER or MetaCyc_GHYZ_848_MONOMER or MetaCyc_GHYZ_849_MONOMER
   KEGG R00248